Purine catabolism in an organism or community that the file does not name
Subsystem of Mergem of iBsu1103v2 translated to bigg (mergem v1.1.0) (felipeg210303/Bacillus_GEMs_Paper), a genome-scale metabolic model of an organism or community that the file does not name. It holds 5 reactions and 6 genes.
The model file names no subsystems; reactions are grouped by the subsystem or pathway that their identifiers have in BiGG, VMH, KEGG or MetaCyc, so a group may be only a fragment of its pathway.

- H2O_H2O + NAD_C21H26N7O14P2 + XAN_C5H4N4O2 ⇌ NADH_C21H27N7O14P2 + H+_H + Urate_C5H4N4O3 in the cytosol. xanthineNAD+ oxidoreductase (EC 1.17.1.4), encoded by peg.3253 and peg.3254 and peg.3255.
- NADPH_C21H27N7O17P3 + 2 H+_H + GMP_C10H13N5O8P → NADP_C21H26N7O17P3 + NH3_H4N + IMP_C10H12N4O8P in the cytosol. NADHguanosine-5'-phosphate oxidoreductase(deaminating) (EC 1.7.1.7), encoded by peg.3219.
- H2O_H2O + O2_O2 + Urate_C5H4N4O3 ⇌ H2O2_H2O2 + 5-Hydroxyisourate_C5H4N4O4 in the cytosol. Urateoxygen oxidoreductase (EC 1.7.3.3), encoded by peg.3251.
- H2O_H2O + 5-Hydroxyisourate_C5H4N4O4 → CO2_CO2 + Allantoin_C4H6N4O3 in the cytosol. rxn04133, spontaneous (no gene).
- PRPP_C5H10O14P3 + Adenine_C5H5N5 → PPi_H2O7P2 + AMP_C10H13N5O7P in the cytosol. AMPpyrophosphate phosphoribosyltransferase (EC 2.4.2.8), encoded by peg.2764.